Riboflavin metabolism in an organism or community that the file does not name
Subsystem of iLME620 (saranicolesousa/Project), a genome-scale metabolic model of an organism or community that the file does not name. It holds 9 reactions.

reaction | equation | compartment | EC | gene rule | PMID
GTP cyclohydrolase II | 3 H2O + Guanosine triphosphate -> 2 H+ + Diphosphate + Formate + 2,5-Diamino-6-hydroxy-4-(5'-phosphoribosylamino)-pyrimidine | unknownCompartment1 | 3.5.4.25 | - | -
diaminohydroxyphosphoribosylaminopyrimidine deaminase | H2O + H+ + 2,5-Diamino-6-hydroxy-4-(5'-phosphoribosylamino)-pyrimidine -> 5-Amino-6-(5'-phosphoribosylamino)uracil + Ammonium | unknownCompartment1 | 3.5.4.26 | - | -
5-amino-6-(5-phosphoribosylamino)uracil reductase | H+ + NADPH + 5-Amino-6-(5'-phosphoribosylamino)uracil -> NADP+ + 5-Amino-6-(5'-phosphoribitylamino)uracil | unknownCompartment1 | 1.1.1.193 | - | -
HAD superfamily hydrolase | H2O + 5-Amino-6-(5'-phosphoribitylamino)uracil -> Phosphate + 4-(1-D-Ribitylamino)-5-aminouracil | unknownCompartment1 | 3.1.3.- | - | -
lumazine synthase | 4-(1-D-Ribitylamino)-5-aminouracil + 3,4-dihydroxy-2-butanone 4-phosphate -> 2 H2O + H+ + Phosphate + 6,7-Dimethyl-8-(1-D-ribityl)lumazine | unknownCompartment1 | 2.5.1.78 | - | -
riboflavin synthase | H+ + 2 6,7-Dimethyl-8-(1-D-ribityl)lumazine -> Riboflavin + 4-(1-D-Ribitylamino)-5-aminouracil | unknownCompartment1 | 2.5.1.9 | - | -
riboflavin kinase | ATP + Riboflavin -> ADP + H+ + FMN | unknownCompartment1 | 2.7.1.26 | - | -
FMN adenylyltransferase | ATP + H+ + FMN -> Diphosphate + FAD | unknownCompartment1 | 2.7.7.2 | - | -
D-ribulose 5-phosphate formate-lyase (L-3,4-dihydroxybutan-2-one 4-phosphate-forming | D-Ribulose 5-phosphate -> H+ + Formate + 3,4-dihydroxy-2-butanone 4-phosphate | unknownCompartment1 | 4.1.99.12 | - | -